biomass (sysbiolux/ISB705MetabolicNetworkModeling): Keratan sulfate degradation
Organism: Homo sapiens
13 reactions and 8 genes.

1. "Sialidase, Lysosomal"
   H2O + Keratan Sulfate Ii (Core 2-Linked) => N-Acetylneuraminic acid + "Keratan Sulfate Ii (Core 2-Linked), Degradation Product 1"  (lysosome)
   Genes: CTSA and GLB1 and GALNS and NEU1

2. "Galactose-6-Sulfate Sulfatase, Lysosomal"
   H2O + "Keratan Sulfate Ii (Core 2-Linked), Degradation Product 1" <=> Hydrogen Ion + Sulfate + "Keratan Sulfate Ii (Core 2-Linked), Degradation Product 2"  (lysosome)
   Genes: CTSA and GLB1 and GALNS and NEU1

3. "N-Acetylgalactosaminidase, Alpha-"
   Hydrogen Ion + Uridine 5'-diphosphate + Tn Antigen => Protein-Linked Serine Or Threonine Residue (O-Glycosylation Site) + Uridine diphosphate-N-acetylgalactosamine  (lysosome)
   Genes: NAGA

4. "N-Acetylglucosamine-6-Sulfatase, Lysosomal"
   H2O + "Keratan Sulfate Ii (Core 2-Linked), Degradation Product 3" <=> Hydrogen Ion + Sulfate + "Keratan Sulfate Ii (Core 2-Linked), Degradation Product 4"  (lysosome)
   Genes: GNS

5. "N-Acetylglucosamine-6-Sulfatase, Lysosomal"
   H2O + "Keratan Sulfate Ii (Core 2-Linked), Degradation Product 6" <=> Hydrogen Ion + Sulfate + "Keratan Sulfate Ii (Core 2-Linked), Degradation Product 7"  (lysosome)
   Genes: GNS

6. "Beta-N-Acetylhexosaminidase, Lysosomal"
   H2O + "Keratan Sulfate Ii (Core 2-Linked), Degradation Product 7" => N-Acetyl-D-glucosamine + "Keratan Sulfate Ii (Core 2-Linked), Degradation Product 8"  (lysosome)
   Genes: HEXA or HEXB or (HEXA and HEXB)

7. "Beta-Galactosidase, Lysosomal"
   H2O + "Keratan Sulfate Ii (Core 2-Linked), Degradation Product 8" => D-Galactose + "Keratan Sulfate Ii (Core 2-Linked), Degradation Product 9"  (lysosome)
   Genes: (CTSA and GLB1 and GALNS and NEU1) or (CTSA and GLB1)

8. "Beta-N-Acetylhexosaminidase, Lysosomal"
   H2O + "Keratan Sulfate Ii (Core 2-Linked), Degradation Product 9" => N-Acetyl-D-glucosamine + F1Alpha  (lysosome)
   Genes: (HEXA and HEXB) or HEXA or HEXB

9. "Beta-Galactosidase, Lysosomal"
   H2O + F1Alpha => D-Galactose + Core 6  (lysosome)
   Genes: (CTSA and GLB1 and GALNS and NEU1) or (CTSA and GLB1)

10. "N-Acetylglucosaminidase, Lysosomal"
   H2O + Core 6 => N-Acetyl-D-glucosamine + Tn Antigen  (lysosome)

11. "Beta-N-Acetylhexosaminidase, Lysosomal"
   H2O + "Keratan Sulfate Ii (Core 2-Linked), Degradation Product 4" => N-Acetyl-D-glucosamine + "Keratan Sulfate Ii (Core 2-Linked), Degradation Product 5"  (lysosome)
   Genes: (HEXA and HEXB) or HEXA or HEXB

12. "Beta-Galactosidase, Lysosomal"
   H2O + "Keratan Sulfate Ii (Core 2-Linked), Degradation Product 5" => D-Galactose + "Keratan Sulfate Ii (Core 2-Linked), Degradation Product 6"  (lysosome)
   Genes: (CTSA and GLB1 and GALNS and NEU1) or (CTSA and GLB1)

13. "Beta-Galactosidase, Lysosomal"
   2 H2O + "Keratan Sulfate Ii (Core 2-Linked), Degradation Product 2" => 2 D-Galactose + "Keratan Sulfate Ii (Core 2-Linked), Degradation Product 3"  (lysosome)
   Genes: (CTSA and GLB1 and GALNS and NEU1) or (CTSA and GLB1)

Genes: CTSA, GLB1, GALNS, NEU1, HEXA, HEXB, NAGA, GNS